FNED7-bin-1 (celawson87/reverseEcology): Reactions with no subsystem (part 1 of 2)
Organism: an organism or community that the file does not name
233 reactions and 108 genes.

1. palmitoyl-lipoteichoic acid synthesis (n=24), linked, glucose substituted, EC 2.4.1.52
   24 UDP-glucose + Palmitoyllipoteichoic acid (n=24), linked, unsubstituted <=> 24 UDP + Palmitoyllipoteichoic acid (n=24), linked, glucose substituted  (cytosol)
   Genes: FNED7-bin-1_CDS_2942

2. FACOAL160(ISO), EC 6.2.1.3
   ATP + CoA + fa6 => PPi + AMP + fa6coa  (cytosol)
   Genes: FNED7-bin-1_CDS_2940 or FNED7-bin-1_CDS_2939

3. isohexadecanoyl-1-acylglycerol-3-phosphate O-acyltransferase, EC 2.3.1.51
   fa6coa + 1-isohexadecanoyl-sn-glycerol 3-phosphate => CoA + H+ + 1,2-diisohexadecanoyl-sn-glycerol 3-phosphate  (cytosol)
   Genes: FNED7-bin-1_CDS_2916 or FNED7-bin-1_CDS_1438 or FNED7-bin-1_CDS_2984

4. isohexadecanoyl-phosphatidate cytidylyltransferase, EC 2.7.7.41
   CTP + 1,2-diisohexadecanoyl-sn-glycerol 3-phosphate <=> PPi + H+ + CDP-1,2-diisohexadecanoylglycerol  (cytosol)
   Genes: FNED7-bin-1_CDS_2116

5. isohexadecanoyl-CDPdiacylglycerol:sn-glycerol-3-phosphate 3-phosphatidyltransferase, EC 2.7.8.5
   Glycerol-3-phosphate + CDP-1,2-diisohexadecanoylglycerol <=> CMP + Diisohexadecanoylphosphatidylglycerophosphate  (cytosol)
   Genes: FNED7-bin-1_CDS_2789 or FNED7-bin-1_CDS_2872 or FNED7-bin-1_CDS_2083

6. 14-methyl-pentadecanoyl-ACP:[acyl-carrier-protein] transferase, EC 2.3.1.0
   CoA + H+ + 14-methyl-pentadecanoyl-ACP <=> fa6coa + ACP  (cytosol)
   Genes: FNED7-bin-1_CDS_2375

7. Acyl carrier protein acetyltransferase
   CoA + Myristoyl-ACP <=> Myristoyl-CoA + ACP  (cytosol)
   Genes: FNED7-bin-1_CDS_2375

8. myristoyl-1-acylglycerol-3-phosphate O-acyltransferase, EC 2.3.1.51
   H+ + Myristoyl-CoA + 1-tetradecanoyl-sn-glycerol 3-phosphate => CoA + 1,2-ditetradecanoyl-sn-glycerol 3-phosphate  (cytosol)
   Genes: FNED7-bin-1_CDS_2984 or FNED7-bin-1_CDS_2916 or FNED7-bin-1_CDS_1438

9. CDP-diacylglycerol synthetase (n-C14:0), EC 2.7.7.41
   CTP + 1,2-ditetradecanoyl-sn-glycerol 3-phosphate <=> PPi + H+ + CDP-1,2-ditetradecanoylglycerol  (cytosol)
   Genes: FNED7-bin-1_CDS_2116

10. Phosphatidylglycerol synthase (n-C14:0), EC 2.7.8.5
   Glycerol-3-phosphate + CDP-1,2-ditetradecanoylglycerol <=> CMP + Phosphatidylglycerophosphate ditetradecanoyl  (cytosol)
   Genes: FNED7-bin-1_CDS_2872 or FNED7-bin-1_CDS_2789 or FNED7-bin-1_CDS_2083

11. stearyl-ACP:[acyl-carrier-protein] transferase, EC 2.3.1.3
   CoA + Octodecanoyl-ACP <=> strcoa + ACP  (cytosol)
   Genes: FNED7-bin-1_CDS_2375

12. stearoyl-1-acylglycerol-3-phosphate O-acyltransferase, EC 2.3.1.51
   H+ + strcoa + 1-octadecanoyl-sn-glycerol 3-phosphate => CoA + 1,2-dioctadecanoyl-sn-glycerol 3-phosphate  (cytosol)
   Genes: FNED7-bin-1_CDS_2984 or FNED7-bin-1_CDS_1438 or FNED7-bin-1_CDS_2916

13. CDP-diacylglycerol synthetase (n-C18:0), EC 2.7.7.41
   CTP + 1,2-dioctadecanoyl-sn-glycerol 3-phosphate <=> PPi + H+ + CDP-1,2-dioctadecanoylglycerol  (cytosol)
   Genes: FNED7-bin-1_CDS_2116

14. Phosphatidylglycerol synthase (n-C18:0), EC 2.7.8.5
   Glycerol-3-phosphate + CDP-1,2-dioctadecanoylglycerol <=> CMP + Phosphatidylglycerophosphate dioctadecanoyl  (cytosol)
   Genes: FNED7-bin-1_CDS_2083 or FNED7-bin-1_CDS_2872 or FNED7-bin-1_CDS_2789

15. 13-methyl-tetra-decanoyl-ACP:[acyl-carrier-protein] transferase, EC 2.3.1.0
   CoA + H+ + 13-methyl-tetra-decanoyl-ACP <=> fa3coa + ACP  (cytosol)
   Genes: FNED7-bin-1_CDS_2375

16. isopentadecanoyl-1-acylglycerol-3-phosphate O-acyltransferase, EC 2.3.1.51
   fa3coa + 1-isopentadecanoyl-sn-glycerol 3-phosphate => CoA + H+ + 1,2-diisopentadecanoyl-sn-glycerol 3-phosphate  (cytosol)
   Genes: FNED7-bin-1_CDS_2984 or FNED7-bin-1_CDS_1438 or FNED7-bin-1_CDS_2916

17. isopentadecanoyl-phosphatidate cytidylyltransferase, EC 2.7.7.41
   CTP + 1,2-diisopentadecanoyl-sn-glycerol 3-phosphate <=> PPi + H+ + CDP-1,2-diisopentadecanoylglycerol  (cytosol)
   Genes: FNED7-bin-1_CDS_2116

18. isopentadecanoyl-CDPdiacylglycerol:sn-glycerol-3-phosphate 3-phosphatidyltransferase, EC 2.7.8.5
   Glycerol-3-phosphate + CDP-1,2-diisopentadecanoylglycerol <=> CMP + Diisopentadecanoylphosphatidylglycerophosphate  (cytosol)
   Genes: FNED7-bin-1_CDS_2789 or FNED7-bin-1_CDS_2872 or FNED7-bin-1_CDS_2083

19. 2-methylbutanoyl-CoA:[acyl-carrier-protein] transferase, EC 2.3.1.0
   2-Methylbutyryl-CoA + ACP <=> CoA + 2-methylbutyryl-ACP  (cytosol)
   Genes: FNED7-bin-1_CDS_2375

20. 4-methyl-3-oxo-hexanoyl-ACP:malonyl-[acyl-carrier-protein] C-acyltransferase (decarboxylating), EC 2.3.1.0
   H+ + Malonyl-acyl-carrierprotein- + 2-methylbutyryl-ACP => CO2 + ACP + 4-methyl-3-oxo-hexanoyl-ACP  (cytosol)
   Genes: FNED7-bin-1_CDS_2374 and FNED7-bin-1_CDS_2372

21. 2-methylpropionyl-CoA:[acyl-carrier-protein] transferase, EC 2.3.1.0
   Isobutyryl-CoA + ACP <=> CoA + isobutyryl-ACP  (cytosol)
   Genes: FNED7-bin-1_CDS_2375

22. 2-methylpropionyl-ACP:malonyl-[acyl-carrier-protein] C-acyltransferase (decarboxylating), EC 2.3.1.0
   H+ + Malonyl-acyl-carrierprotein- + isobutyryl-ACP => CO2 + ACP + 4-methyl-3-oxo-pentanoyl-ACP  (cytosol)
   Genes: FNED7-bin-1_CDS_2372 and FNED7-bin-1_CDS_2374

23. 14-methyl-hexa-decanoyl-ACP:[acyl-carrier-protein] transferase, EC 2.3.1.0
   CoA + H+ + 14-methyl-hexa-decanoyl-ACP <=> fa12coa + ACP  (cytosol)
   Genes: FNED7-bin-1_CDS_2375

24. anteisoheptadecanoyl-1-acylglycerol-3-phosphate O-acyltransferase, EC 2.3.1.51
   fa12coa + 1-anteisoheptadecanoyl-sn-glycerol 3-phosphate => CoA + H+ + 1,2-dianteisoheptadecanoyl-sn-glycerol 3-phosphate  (cytosol)
   Genes: FNED7-bin-1_CDS_2984 or FNED7-bin-1_CDS_1438 or FNED7-bin-1_CDS_2916

25. anteisoheptadecanoyl-phosphatidate cytidylyltransferase, EC 2.7.7.41
   CTP + 1,2-dianteisoheptadecanoyl-sn-glycerol 3-phosphate <=> PPi + H+ + CDP-1,2-dianteisoheptadecanoylglycerol  (cytosol)
   Genes: FNED7-bin-1_CDS_2116

26. anteisoheptadecanoyl-CDPdiacylglycerol:sn-glycerol-3-phosphate 3-phosphatidyltransferase, EC 2.7.8.5
   Glycerol-3-phosphate + CDP-1,2-dianteisoheptadecanoylglycerol <=> CMP + Dianteisoheptadecanoylphosphatidylglycerophosphate  (cytosol)
   Genes: FNED7-bin-1_CDS_2083 or FNED7-bin-1_CDS_2872 or FNED7-bin-1_CDS_2789

27. 12-methyl-tetra-decanoyl-ACP:[acyl-carrier-protein] transferase, EC 2.3.1.0
   CoA + H+ + 12-methyl-tetra-decanoyl-ACP <=> fa4coa + ACP  (cytosol)
   Genes: FNED7-bin-1_CDS_2375

28. anteisopentadecanoyl-1-acylglycerol-3-phosphate O-acyltransferase, EC 2.3.1.51
   fa4coa + 1-anteisopentadecanoyl-sn-glycerol 3-phosphate => CoA + H+ + 1,2-dianteisopentadecanoyl-sn-glycerol 3-phosphate  (cytosol)
   Genes: FNED7-bin-1_CDS_1438 or FNED7-bin-1_CDS_2916 or FNED7-bin-1_CDS_2984

29. anteisopentadecanoyl-phosphatidate cytidylyltransferase, EC 2.7.7.41
   CTP + 1,2-dianteisopentadecanoyl-sn-glycerol 3-phosphate <=> PPi + H+ + CDP-1,2-dianteisopentadecanoylglycerol  (cytosol)
   Genes: FNED7-bin-1_CDS_2116

30. anteisopentadecanoyl-CDPdiacylglycerol:sn-glycerol-3-phosphate 3-phosphatidyltransferase, EC 2.7.8.5
   Glycerol-3-phosphate + CDP-1,2-dianteisopentadecanoylglycerol <=> CMP + Dianteisopentadecanoylphosphatidylglycerophosphate  (cytosol)
   Genes: FNED7-bin-1_CDS_2083 or FNED7-bin-1_CDS_2789 or FNED7-bin-1_CDS_2872

31. 12-methyl-tridecanoyl-ACP:[acyl-carrier-protein] transferase, EC 2.3.1.0
   CoA + H+ + 12-methyl-tridecanoyl-ACP <=> fa1coa + ACP  (cytosol)
   Genes: FNED7-bin-1_CDS_2375

32. isotetradecanoyl-1-acylglycerol-3-phosphate O-acyltransferase, EC 2.3.1.51
   fa1coa + 1-isotetradecanoyl-sn-glycerol 3-phosphate => CoA + H+ + 1,2-diisotetradecanoyl-sn-glycerol 3-phosphate  (cytosol)
   Genes: FNED7-bin-1_CDS_2916 or FNED7-bin-1_CDS_1438 or FNED7-bin-1_CDS_2984

33. isotetradecanoyl-phosphatidate cytidylyltransferase, EC 2.7.7.41
   CTP + 1,2-diisotetradecanoyl-sn-glycerol 3-phosphate <=> PPi + H+ + CDP-1,2-diisotetradecanoylglycerol  (cytosol)
   Genes: FNED7-bin-1_CDS_2116

34. isotetradecanoyl-CDPdiacylglycerol:sn-glycerol-3-phosphate 3-phosphatidyltransferase, EC 2.7.8.5
   Glycerol-3-phosphate + CDP-1,2-diisotetradecanoylglycerol <=> CMP + Diisotetradecanoylphosphatidylglycerophosphate  (cytosol)
   Genes: FNED7-bin-1_CDS_2789 or FNED7-bin-1_CDS_2872 or FNED7-bin-1_CDS_2083

35. 15-methyl-hexa-decanoyl-ACP:[acyl-carrier-protein] transferase, EC 2.3.1.0
   CoA + H+ + 15-methyl-hexa-decanoyl-ACP <=> fa11coa + ACP  (cytosol)
   Genes: FNED7-bin-1_CDS_2375

36. isoheptadecanoyl-1-acylglycerol-3-phosphate O-acyltransferase, EC 2.3.1.51
   fa11coa + 1-isoheptadecanoyl-sn-glycerol 3-phosphate => CoA + H+ + 1,2-diisoheptadecanoyl-sn-glycerol 3-phosphate  (cytosol)
   Genes: FNED7-bin-1_CDS_2916 or FNED7-bin-1_CDS_1438 or FNED7-bin-1_CDS_2984

37. isoheptadecanoyl-phosphatidate cytidylyltransferase, EC 2.7.7.41
   CTP + 1,2-diisoheptadecanoyl-sn-glycerol 3-phosphate <=> PPi + H+ + CDP-1,2-diisoheptadecanoylglycerol  (cytosol)
   Genes: FNED7-bin-1_CDS_2116

38. isoheptadecanoyl-CDPdiacylglycerol:sn-glycerol-3-phosphate 3-phosphatidyltransferase, EC 2.7.8.5
   Glycerol-3-phosphate + CDP-1,2-diisoheptadecanoylglycerol <=> CMP + Diisoheptadecanoylphosphatidylglycerophosphate  (cytosol)
   Genes: FNED7-bin-1_CDS_2872 or FNED7-bin-1_CDS_2789 or FNED7-bin-1_CDS_2083

39. 3-methylbutanoyl-CoA:[acyl-carrier-protein] transferase, EC 2.3.1.0
   Isovaleryl-CoA + ACP <=> CoA + isovaleryl-ACP  (cytosol)
   Genes: FNED7-bin-1_CDS_2375

40. 3-methylbutanoyl-ACP:malonyl-[acyl-carrier-protein] C-acyltransferase (decarboxylating), EC 2.3.1.0
   H+ + Malonyl-acyl-carrierprotein- + isovaleryl-ACP => CO2 + ACP + 5-methyl-3-oxo-hexanoyl-ACP  (cytosol)
   Genes: FNED7-bin-1_CDS_2372 and FNED7-bin-1_CDS_2374

41. 5-methyl-3-oxo-hexanoyl-ACP:NADP+ oxidoreductase, EC 1.1.1.0
   NADPH + H+ + 5-methyl-3-oxo-hexanoyl-ACP <=> NADP + 5-methyl-3-hydroxy-hexanoyl-ACP  (cytosol)
   Genes: FNED7-bin-1_CDS_1915 or FNED7-bin-1_CDS_2595 or FNED7-bin-1_CDS_1524 or FNED7-bin-1_CDS_1776

42. 4-methyl-3-oxo-pentanoyl-ACP:NADP+ oxidoreductase, EC 1.1.1.0
   NADPH + H+ + 4-methyl-3-oxo-pentanoyl-ACP <=> NADP + 4-methyl-3-hydroxy-pentanoyl-ACP  (cytosol)
   Genes: FNED7-bin-1_CDS_1915 or FNED7-bin-1_CDS_2595 or FNED7-bin-1_CDS_1524 or FNED7-bin-1_CDS_1776

43. 4-methyl-3-oxo-hexanoyl-ACP:NADP+ oxidoreductase, EC 1.1.1.0
   NADPH + H+ + 4-methyl-3-oxo-hexanoyl-ACP <=> NADP + 4-methyl-3-hydroxy-hexanoyl-ACP  (cytosol)
   Genes: FNED7-bin-1_CDS_1915 or FNED7-bin-1_CDS_1524 or FNED7-bin-1_CDS_2595 or FNED7-bin-1_CDS_1776

44. 7-methyl-trans-oct-2-enoyl-ACP:NAD+ oxidoreductase (A-specific), EC 1.3.1.0
   NADH + H+ + 7-methyl-trans-oct-2-enoyl-ACP => NAD + 7-methyl-octanoyl-ACP  (cytosol)
   Genes: FNED7-bin-1_CDS_2594

45. 7-methyl-octanoyl-ACP:malonyl-[acyl-carrier-protein] C-acyltransferase (decarboxylating), EC 2.3.1.0
   H+ + Malonyl-acyl-carrierprotein- + 7-methyl-octanoyl-ACP => CO2 + ACP + 9-methyl-3-oxo-decanoyl-ACP  (cytosol)
   Genes: FNED7-bin-1_CDS_2372 and FNED7-bin-1_CDS_2374

46. 9-methyl-3-oxo-decanoyl-ACP:NADP+ oxidoreductase, EC 1.1.1.0
   NADPH + H+ + 9-methyl-3-oxo-decanoyl-ACP <=> NADP + 9-methyl-3-hydroxy-decanoyl-ACP  (cytosol)
   Genes: FNED7-bin-1_CDS_1776 or FNED7-bin-1_CDS_1915 or FNED7-bin-1_CDS_1524 or FNED7-bin-1_CDS_2595

47. anteisoheptadecanoyl-lipoteichoic acid synthesis (n=24), linked, N-acetylglucosamine substituted, EC 2.7.8.-
   24 UDP-N-acetylglucosamine + Anteisoheptadecanoyllipoteichoic acid (n=24), linked, unsubstituted <=> 24 UDP + Anteisoheptadecanoyllipoteichoic acid (n=24), linked, N-acetyl-D-glucosamine  (cytosol)
   Genes: FNED7-bin-1_CDS_2063 or FNED7-bin-1_CDS_2450

48. citrate_hydroxymutase, EC 4.2.1.3
   Citrate <=> Isocitrate  (cytosol)
   Genes: FNED7-bin-1_CDS_2952

49. aminopeptidase, EC 3.4.13.18
   H2O + gly-asp-L <=> Glycine + L-Aspartate  (cytosol)
   Genes: FNED7-bin-1_CDS_1690 or (FNED7-bin-1_CDS_2239 or FNED7-bin-1_CDS_2907) or FNED7-bin-1_CDS_2157

50. Gly-Phe aminopeptidase, EC 3.4.11.2
   H2O + Gly-Phe <=> Glycine + L-Phenylalanine  (cytosol)
   Genes: FNED7-bin-1_CDS_1690 or (FNED7-bin-1_CDS_2239 or FNED7-bin-1_CDS_2907) or FNED7-bin-1_CDS_2157

51. aminopeptidase, EC 3.4.13.18
   H2O + L-alanylglycine <=> Glycine + L-Alanine  (cytosol)
   Genes: FNED7-bin-1_CDS_1690 or (FNED7-bin-1_CDS_2239 or FNED7-bin-1_CDS_2907) or FNED7-bin-1_CDS_2157

52. Gly-Try aminopeptidase, EC 3.4.11.2
   H2O + Gly-Tyr <=> Glycine + L-Tyrosine  (cytosol)
   Genes: FNED7-bin-1_CDS_1690 or (FNED7-bin-1_CDS_2907 or FNED7-bin-1_CDS_2239) or FNED7-bin-1_CDS_2157

53. aminopeptidase, EC 3.4.13.18
   H2O + Gly-Gln <=> Glycine + L-Glutamine  (cytosol)
   Genes: FNED7-bin-1_CDS_1690 or (FNED7-bin-1_CDS_2907 or FNED7-bin-1_CDS_2239) or FNED7-bin-1_CDS_2157

54. Gly-Cys aminopeptidase, EC 3.4.11.2
   H2O + Gly-Cys <=> Glycine + L-Cysteine  (cytosol)
   Genes: FNED7-bin-1_CDS_1690 or (FNED7-bin-1_CDS_2239 or FNED7-bin-1_CDS_2907) or FNED7-bin-1_CDS_2157

55. methionyl_aminopeptidase
   H2O + gly-glu-L <=> L-Glutamate + Glycine  (cytosol)
   Genes: FNED7-bin-1_CDS_1690 or (FNED7-bin-1_CDS_2907 or FNED7-bin-1_CDS_2239) or FNED7-bin-1_CDS_2157

56. 10-Formyltetrahydrofolate:L-glutamate ligase (ADP-forming), EC 6.3.2.12, 6.3.2.17
   ATP + L-Glutamate + 10-Formyltetrahydrofolate => ADP + Phosphate + H+ + 10-Formyl-THF-L-glutamate  (cytosol)
   Genes: FNED7-bin-1_CDS_2147 and FNED7-bin-1_CDS_2147

57. methionyl_aminopeptidase
   H2O + ala-L-glu-L <=> L-Glutamate + L-Alanine  (cytosol)
   Genes: FNED7-bin-1_CDS_1690 or (FNED7-bin-1_CDS_2907 or FNED7-bin-1_CDS_2239) or FNED7-bin-1_CDS_2157

58. 4-Hydroxy-L-glutamate:2-oxoglutarate aminotransferase, EC 2.6.1.23
   2-Oxoglutarate + 4-Hydroxy-L-glutamate <=> L-Glutamate + 4-Hydroxy-2-oxoglutarate  (cytosol)
   Genes: FNED7-bin-1_CDS_1741

59. ATP:L-glutamate 1-phosphotransferase, EC 2.7.2.13
   ATP + L-Glutamate + H+ <=> ADP + L-Glutamyl 1-phosphate  (cytosol)
   Genes: FNED7-bin-1_CDS_2612

60. methionyl_aminopeptidase
   H2O + ala-L-Thr-L <=> L-Alanine + L-Threonine  (cytosol)
   Genes: FNED7-bin-1_CDS_1690 or (FNED7-bin-1_CDS_2239 or FNED7-bin-1_CDS_2907) or FNED7-bin-1_CDS_2157

61. aminopeptidase, EC 3.4.13.18
   H2O + Ala-Gln <=> L-Alanine + L-Glutamine  (cytosol)
   Genes: FNED7-bin-1_CDS_1690 or (FNED7-bin-1_CDS_2907 or FNED7-bin-1_CDS_2239) or FNED7-bin-1_CDS_2157

62. aminopeptidase, EC 3.4.13.18
   H2O + ala-L-asp-L <=> L-Alanine + L-Aspartate  (cytosol)
   Genes: FNED7-bin-1_CDS_1690 or (FNED7-bin-1_CDS_2907 or FNED7-bin-1_CDS_2239) or FNED7-bin-1_CDS_2157

63. aminopeptidase, EC 3.4.13.18
   H2O + Ala-His <=> L-Alanine + L-Histidine  (cytosol)
   Genes: FNED7-bin-1_CDS_1690 or (FNED7-bin-1_CDS_2239 or FNED7-bin-1_CDS_2907) or FNED7-bin-1_CDS_2157

64. methionyl_aminopeptidase
   H2O + H+ + met-L-ala-L <=> L-Alanine + L-Methionine  (cytosol)
   Genes: FNED7-bin-1_CDS_1690 or (FNED7-bin-1_CDS_2239 or FNED7-bin-1_CDS_2907) or FNED7-bin-1_CDS_2157

65. aminopeptidase, EC 3.4.13.18
   H2O + Gly-Met <=> Glycine + L-Methionine  (cytosol)
   Genes: FNED7-bin-1_CDS_1690 or (FNED7-bin-1_CDS_2239 or FNED7-bin-1_CDS_2907) or FNED7-bin-1_CDS_2157

66. Gly-Leu aminopeptidase, EC 3.4.11.2
   H2O + Gly-Leu <=> Glycine + L-Leucine  (cytosol)
   Genes: FNED7-bin-1_CDS_1690 or (FNED7-bin-1_CDS_2907 or FNED7-bin-1_CDS_2239) or FNED7-bin-1_CDS_2157

67. Glycodeoxycholate amidohydrolase, EC 3.5.1.24
   H2O + Glycodeoxycholate <=> Glycine + Deoxycholate  (cytosol)
   Genes: FNED7-bin-1_CDS_1954 or FNED7-bin-1_CDS_2390

68. methionyl_aminopeptidase
   H2O + gly-asn-L <=> Glycine + L-Asparagine  (cytosol)
   Genes: FNED7-bin-1_CDS_1690 or (FNED7-bin-1_CDS_2907 or FNED7-bin-1_CDS_2239) or FNED7-bin-1_CDS_2157

69. Taurodeoxycholate amidohydrolase, EC 3.5.1.24
   H2O + Taurodeoxycholate <=> Taurine + Deoxycholate  (cytosol)
   Genes: FNED7-bin-1_CDS_2390 or FNED7-bin-1_CDS_1954

70. L-Histidinol:NAD+ oxidoreductase, EC 1.1.1.23
   H2O + 2 NAD + L-Histidinol <=> 2 NADH + 3 H+ + L-Histidine  (cytosol)
   Genes: FNED7-bin-1_CDS_2648

71. thiazole phosphate synthesis
   ATP + L-Tyrosine + L-Cysteine + 1-deoxy-D-xylulose5-phosphate => H2O + CO2 + PPi + AMP + L-Alanine + 2 H+ + 4-Methyl-5--2-phosphoethyl-thiazole + 4-Hydroxy-benzylalcohol  (cytosol)
   Genes: FNED7-bin-1_CDS_3012 or FNED7-bin-1_CDS_2896

72. O-Succinyl-L-homoserine succinate-lyase (adding cysteine), EC 2.5.1.48
   Succinate + H+ + Cystathionine <=> L-Cysteine + O-Succinyl-L-homoserine  (cytosol)
   Genes: FNED7-bin-1_CDS_1552

73. ATP:guanidinoethyyl-methyl-phosphate phosphotransferase, EC 2.7.3.7
   ATP + Guanidinoethyl methyl phosphate <=> ADP + H+ + N'-Phosphoguanidinoethyl methyl phosphate  (cytosol)
   Genes: FNED7-bin-1_CDS_2536

74. O-Succinylbenzoyl-CoA 1,4-dihydroxy-2-naphthoate-lyase, EC 4.1.3.36
   Succinylbenzoyl-CoA => CoA + 1-4-Dihydroxy-2-naphthoate  (cytosol)
   Genes: FNED7-bin-1_CDS_1810

75. ATP:D-ribose-5-phosphate 1-phosphotransferase, EC 2.7.1.18
   ATP + H+ + ribose-5-phosphate <=> ADP + Ribose 1,5-bisphosphate  (cytosol)
   Genes: FNED7-bin-1_CDS_2814

76. isopentadecanoyl-lipoteichoic acid synthesis (n=24), linked, glucose substituted, EC 2.4.1.52
   24 UDP-glucose + Isopentadecanoyllipoteichoic acid (n=24), linked, unsubstituted <=> 24 UDP + Isopentadecanoyllipoteichoic acid (n=24), linked, glucose substituted  (cytosol)
   Genes: FNED7-bin-1_CDS_2942

77. succinate dehyrdogenase
   FADH2 + Ubiquinone-8 => FAD + H+ + Ubiquinol-8  (cytosol)
   Genes: FNED7-bin-1_CDS_1989 and FNED7-bin-1_CDS_1988

78. 1-tetradecanoyl-sn-glycerol 3-phosphate O-acyltransferase (n-C14:0), EC 2.3.1.51
   H+ + Myristoyl-ACP + 1-tetradecanoyl-sn-glycerol 3-phosphate => ACP + 1,2-ditetradecanoyl-sn-glycerol 3-phosphate  (cytosol)
   Genes: FNED7-bin-1_CDS_2984 or FNED7-bin-1_CDS_2916 or FNED7-bin-1_CDS_1438

79. 15-methyl-trans-hexa-dec-2-enoyl-ACP:NAD+ oxidoreductase (A-specific), EC 1.3.1.0
   NADH + H+ + 15-methyl-trans-hexa-dec-2-enoyl-ACP => NAD + 15-methyl-hexa-decanoyl-ACP  (cytosol)
   Genes: FNED7-bin-1_CDS_2594

80. ATP:nucleoside-phosphate phosphotransferase, EC 2.7.4.4
   ATP + Nucleoside phosphate <=> ADP + NDP  (cytosol)
   Genes: FNED7-bin-1_CDS_2831

81. S Adenosyl L methionine tRNA uridine 3 3 amino 3 carboxypropyltransferase, EC 2.5.1.25
   S-Adenosyl-L-methionine + tRNA uridine <=> 2 H+ + 5-Methylthioadenosine + tRNA 3-(3-amino-3-carboxypropyl)-uridine  (cytosol)
   Genes: FNED7-bin-1_CDS_1189

82. 2,6-dioxo-6-phenylhexanoate:NADP+ delta2-oxidoreductase, EC 1.3.1.40
   NADP + 2,6-Dioxo-6-phenylhexanoate <=> NADPH + H+ + 2,6-Dioxo-6-phenylhexa-3-enoate  (cytosol)
   Genes: FNED7-bin-1_CDS_2787

83. 6-methyl-trans-oct-2-enoyl-ACP:NAD+ oxidoreductase (A-specific), EC 1.3.1.0
   NADH + H+ + 6-methyl-trans-oct-2-enoyl-ACP => NAD + 6-methyl-octanoyl-ACP  (cytosol)
   Genes: FNED7-bin-1_CDS_2594

84. 6-methyl-octanoyl-ACP:malonyl-[acyl-carrier-protein] C-acyltransferase (decarboxylating), EC 2.3.1.0
   H+ + Malonyl-acyl-carrierprotein- + 6-methyl-octanoyl-ACP => CO2 + ACP + 8-methyl-3-oxo-decanoyl-ACP  (cytosol)
   Genes: FNED7-bin-1_CDS_2374 and FNED7-bin-1_CDS_2372

85. 8-methyl-3-oxo-decanoyl-ACP:NADP+ oxidoreductase, EC 1.1.1.0
   NADPH + H+ + 8-methyl-3-oxo-decanoyl-ACP <=> NADP + 8-methyl-3-hydroxy-decanoyl-ACP  (cytosol)
   Genes: FNED7-bin-1_CDS_1915 or FNED7-bin-1_CDS_2595 or FNED7-bin-1_CDS_1524 or FNED7-bin-1_CDS_1776

86. Glycerophosphodiester phosphodiesterase (Glycerophosphoglycerol), EC 3.1.4.46
   H2O + Glycerophosphoglycerol => H+ + Glycerol-3-phosphate + Glycerol  (cytosol)
   Genes: FNED7-bin-1_CDS_2979

87. Phosphatidylglycerol synthase (n-C16:0), EC 2.7.8.5
   Glycerol-3-phosphate + CDP-1,2-dihexadecanoylglycerol <=> CMP + Phosphatidylglycerophosphate dihexadecanoyl  (cytosol)
   Genes: FNED7-bin-1_CDS_2083 or FNED7-bin-1_CDS_2789 or FNED7-bin-1_CDS_2872

88. Phosphatidylglycerol synthase (n-C18:1), EC 2.7.8.5
   Glycerol-3-phosphate + CDP-1,2-dioctadec-11-enoylglycerol <=> CMP + Phosphatidylglycerophosphate dioctadec-11-enoyl  (cytosol)
   Genes: FNED7-bin-1_CDS_2083 or FNED7-bin-1_CDS_2872 or FNED7-bin-1_CDS_2789

89. Phosphatidylglycerol synthase (n-C14:1), EC 2.7.8.5
   Glycerol-3-phosphate + CDP-1,2-ditetradec-7-enoylglycerol <=> CMP + Phosphatidylglycerophosphate ditetradec-7-enoyl  (cytosol)
   Genes: FNED7-bin-1_CDS_2083 or FNED7-bin-1_CDS_2872 or FNED7-bin-1_CDS_2789

90. Phosphatidylglycerol synthase (n-C12:0), EC 2.7.8.5
   Glycerol-3-phosphate + CDP-1,2-didodecanoylglycerol <=> CMP + Phosphatidylglycerophosphate didodecanoyl  (cytosol)
   Genes: FNED7-bin-1_CDS_2872 or FNED7-bin-1_CDS_2789 or FNED7-bin-1_CDS_2083

91. Phosphatidylglycerol synthase (n-C16:1), EC 2.7.8.5
   Glycerol-3-phosphate + CDP-1,2-dihexadec-9-enoylglycerol <=> CMP + Phosphatidylglycerophosphate dihexadec-9-enoyl  (cytosol)
   Genes: FNED7-bin-1_CDS_2083 or FNED7-bin-1_CDS_2789 or FNED7-bin-1_CDS_2872

92. 12-methyl-trans-tetra-dec-2-enoyl-ACP:NAD+ oxidoreductase (A-specific), EC 1.3.1.0
   NADH + H+ + 12-methyl-trans-tetra-dec-2-enoyl-ACP => NAD + 12-methyl-tetra-decanoyl-ACP  (cytosol)
   Genes: FNED7-bin-1_CDS_2594

93. 12-methyl-tetra-decanoyl-ACP:malonyl-[acyl-carrier-protein] C-acyltransferase (decarboxylating), EC 2.3.1.0
   H+ + Malonyl-acyl-carrierprotein- + 12-methyl-tetra-decanoyl-ACP => CO2 + ACP + 14-methyl-3-oxo-hexa-decanoyl-ACP  (cytosol)
   Genes: FNED7-bin-1_CDS_2372 and FNED7-bin-1_CDS_2374

94. 14-methyl-3-oxo-hexa-decanoyl-ACP:NADP+ oxidoreductase, EC 1.1.1.0
   NADPH + H+ + 14-methyl-3-oxo-hexa-decanoyl-ACP <=> NADP + 14-methyl-3-hydroxy-hexa-decanoyl-ACP  (cytosol)
   Genes: FNED7-bin-1_CDS_1776 or FNED7-bin-1_CDS_1915 or FNED7-bin-1_CDS_2595 or FNED7-bin-1_CDS_1524

95. 2C methyl D erythritol 2 4 cyclodiphosphate dehydratase
   NADH + H+ + 2-C-methyl-D-erythritol2-4-cyclodiphosphate => H2O + NAD + 1-Hydroxy-2-methyl-2-butenyl 4-diphosphate  (cytosol)
   Genes: FNED7-bin-1_CDS_2105

96. rxn02687, EC 1.1.1.379, 1.2.1.-
   NAD + (R)-Mandelate <=> NADH + H+ + Benzoylformate  (cytosol)
   Genes: FNED7-bin-1_CDS_2425 or FNED7-bin-1_CDS_2413

97. reduced riboflavin NAD oxidoreductase, EC 1.5.1.30, 1.5.1.41
   NADH + 2 H+ + Riboflavin <=> NAD + Reduced riboflavin  (cytosol)
   Genes: FNED7-bin-1_CDS_1651

98. NAD kinase (dTTP), EC 2.7.1.23
   NAD + TTP <=> NADP + H+ + dTDP  (cytosol)
   Genes: FNED7-bin-1_CDS_2776

99. palmitoyl-lipoteichoic acid synthesis (n=24), linked, N-acetylglucosamine substituted, EC 2.7.8.-
   24 UDP-N-acetylglucosamine + Palmitoyllipoteichoic acid (n=24), linked, unsubstituted <=> 24 UDP + Palmitoyllipoteichoic acid (n=24), linked, N-acetyl-D-glucosamine  (cytosol)
   Genes: FNED7-bin-1_CDS_2063 or FNED7-bin-1_CDS_2450

100. methionyl_aminopeptidase
   H2O + gly-pro-L => Glycine + L-Proline  (cytosol)
   Genes: FNED7-bin-1_CDS_1690 or (FNED7-bin-1_CDS_2239 or FNED7-bin-1_CDS_2907) or FNED7-bin-1_CDS_2157

101. (S)-2-methylbutanoyl-CoA:oxygen 2,3-oxidoreductase, EC 1.3.99.2
   O2 + 2 2-Methylbutyryl-CoA => 2 H2O + 2 Tiglyl-CoA  (cytosol)
   Genes: FNED7-bin-1_CDS_1636

102. FACOAL150(anteiso), EC 6.2.1.3
   ATP + CoA + fa4 => PPi + AMP + fa4coa  (cytosol)
   Genes: FNED7-bin-1_CDS_2939 or FNED7-bin-1_CDS_2940

103. 1-tetradecanoyl-sn-glycerol 3-phosphate O-acyltransferase (n-C12:0), EC 2.3.1.51
   H+ + Dodecanoyl-ACP + 1-dodecanoyl-sn-glycerol 3-phosphate => ACP + 1,2-didodecanoyl-sn-glycerol 3-phosphate  (cytosol)
   Genes: FNED7-bin-1_CDS_1438 or FNED7-bin-1_CDS_2916 or FNED7-bin-1_CDS_2984

104. CDP-diacylglycerol synthetase (n-C12:0), EC 2.7.7.41
   CTP + 1,2-didodecanoyl-sn-glycerol 3-phosphate <=> PPi + H+ + CDP-1,2-didodecanoylglycerol  (cytosol)
   Genes: FNED7-bin-1_CDS_2116

105. anteisopentadecanoyl-lipoteichoic acid synthesis (n=24), linked, N-acetylglucosamine substituted, EC 2.7.8.-
   24 UDP-N-acetylglucosamine + Anteisopentadecanoyllipoteichoic acid (n=24), linked, unsubstituted <=> 24 UDP + Anteisopentadecanoyllipoteichoic acid (n=24), linked, N-acetyl-D-glucosamine  (cytosol)
   Genes: FNED7-bin-1_CDS_2063 or FNED7-bin-1_CDS_2450

106. Biuret amidohydrolase, EC 3.5.1.84
   H2O + H+ + Biuret <=> CO2 + NH3 + Urea  (cytosol)
   Genes: FNED7-bin-1_CDS_2826

107. 8-methyl-trans-dec-2-enoyl-ACP:NAD+ oxidoreductase (A-specific), EC 1.3.1.0
   NADH + H+ + 8-methyl-trans-dec-2-enoyl-ACP => NAD + 8-methyl-decanoyl-ACP  (cytosol)
   Genes: FNED7-bin-1_CDS_2594

108. 8-methyl-decanoyl-ACP:malonyl-[acyl-carrier-protein] C-acyltransferase (decarboxylating), EC 2.3.1.0
   H+ + Malonyl-acyl-carrierprotein- + 8-methyl-decanoyl-ACP => CO2 + ACP + 10-methyl-3-oxo-dodecanoyl-ACP  (cytosol)
   Genes: FNED7-bin-1_CDS_2372 and FNED7-bin-1_CDS_2374

109. 10-methyl-3-oxo-dodecanoyl-ACP:NADP+ oxidoreductase, EC 1.1.1.0
   NADPH + H+ + 10-methyl-3-oxo-dodecanoyl-ACP <=> NADP + 10-methyl-3-hydroxy-dodecanoyl-ACP  (cytosol)
   Genes: FNED7-bin-1_CDS_1915 or FNED7-bin-1_CDS_1524 or FNED7-bin-1_CDS_2595 or FNED7-bin-1_CDS_1776

110. NCAIR synthetase and NCAIR mutase
   ATP + H2CO3 + AIR => ADP + Phosphate + H+ + 5'-Phosphoribosyl-4-carboxy-5-aminoimidazole  (cytosol)
   Genes: FNED7-bin-1_CDS_2248 and FNED7-bin-1_CDS_2249

111. 14-methyl-trans-pentadec-2-enoyl-ACP:NAD+ oxidoreductase (A-specific), EC 1.3.1.0
   NADH + H+ + 14-methyl-trans-pentadec-2-enoyl-ACP => NAD + 14-methyl-pentadecanoyl-ACP  (cytosol)
   Genes: FNED7-bin-1_CDS_2594

112. 13-methyl-trans-tetra-dec-2-enoyl-ACP:NAD+ oxidoreductase (A-specific), EC 1.3.1.0
   NADH + H+ + 13-methyl-trans-tetra-dec-2-enoyl-ACP => NAD + 13-methyl-tetra-decanoyl-ACP  (cytosol)
   Genes: FNED7-bin-1_CDS_2594

113. 13-methyl-tetra-decanoyl-ACP:malonyl-[acyl-carrier-protein] C-acyltransferase (decarboxylating), EC 2.3.1.0
   H+ + Malonyl-acyl-carrierprotein- + 13-methyl-tetra-decanoyl-ACP => CO2 + ACP + 15-methyl-3-oxo-hexa-decanoyl-ACP  (cytosol)
   Genes: FNED7-bin-1_CDS_2374 and FNED7-bin-1_CDS_2372

114. 15-methyl-3-oxo-hexa-decanoyl-ACP:NADP+ oxidoreductase, EC 1.1.1.0
   NADPH + H+ + 15-methyl-3-oxo-hexa-decanoyl-ACP <=> NADP + 15-methyl-3-hydroxy-hexa-decanoyl-ACP  (cytosol)
   Genes: FNED7-bin-1_CDS_2595 or FNED7-bin-1_CDS_1915 or FNED7-bin-1_CDS_1524 or FNED7-bin-1_CDS_1776

115. Undecaprenyl-diphospho-N-acetylmuramoyl-(N-acetylglucosamine)-, EC 6.3.1.2
   ATP + NH3 + Undecaprenyl-diphospho-N-acetylmuramoyl-(N-acetylglucosamine)-L-alanyl-D-glutamyl-L-lysyl-D-alanyl-D-alanine => ADP + Phosphate + H+ + Undecaprenyl-diphospho-N-acetylmuramoyl-(N-acetylglucosamine)-L-alanyl-D-glutaminyl-L-lysyl-D-alanyl-D-alanine  (cytosol)
   Genes: FNED7-bin-1_CDS_2919 or FNED7-bin-1_CDS_2344

116. myo Inositol 1 phosphate synthase
   Inositol 1-phosphate <=> D-glucose-6-phosphate  (cytosol)
   Genes: FNED7-bin-1_CDS_1926

117. D glucose 6 phosphate aldose ketose isomerase, EC 5.3.1.9
   D-glucose-6-phosphate <=> D-fructose-6-phosphate  (cytosol)
   Genes: FNED7-bin-1_CDS_2608